Reactions with no subsystem in Agathobacter ruminis (part 2 of 2)
Subsystem of 1712665.0 (lanl/friendlyNets), a genome-scale metabolic model of Agathobacter ruminis. It holds 250 reactions and 187 genes.

- 1-Acyl-sn-glycero-3-phosphoglycerol hexadec-9-enoyl + H2O ⇌ H+ + Glycerophosphoglycerol + hexadecenoate in the cytosol. Lysophospholipase L1 (2-acylglycerophosphoglycerol, n-C16:1) (periplasm) (EC 3.1.1.5), encoded by WP_099385649.1 or WP_189281367.1.
- 2-Acyl-sn-glycero-3-phosphoglycerol dodecanoyl + H2O ⇌ H+ + ddca + Glycerophosphoglycerol in the cytosol. Lysophospholipase L2 (2-acylglycerophosphoglycerol, n-C12:0) (EC 3.1.1.5), encoded by WP_099385649.1 or WP_189281367.1.
- 1-Acyl-sn-glycero-3-phosphoglycerol dodecanoyl + H2O ⇌ H+ + ddca + Glycerophosphoglycerol in the cytosol. Lysophospholipase L1 (2-acylglycerophosphoglycerol, n-C12:0) (periplasm) (EC 3.1.1.5), encoded by WP_099385649.1 or WP_189281367.1.
- 1-Acyl-sn-glycero-3-phosphoglycerol octadecanoyl + H2O ⇌ H+ + ocdca + Glycerophosphoglycerol in the cytosol. Lysophospholipase L1 (2-acylglycerophosphoglycerol, n-C18:0) (periplasm) (EC 3.1.1.5), encoded by WP_099385649.1 or WP_189281367.1.
- 2-Acyl-sn-glycero-3-phosphoglycerol octadecanoyl + H2O ⇌ H+ + ocdca + Glycerophosphoglycerol in the cytosol. Lysophospholipase L2 (2-acylglycerophosphoglycerol, n-C18:0) (EC 3.1.1.5), encoded by WP_099385649.1 or WP_189281367.1.
- 1-Acyl-sn-glycero-3-phosphoglycerol tetradec-7-enoyl + H2O ⇌ H+ + Glycerophosphoglycerol + tetradecenoate in the cytosol. Lysophospholipase L1 (2-acylglycerophosphoglycerol, n-C14:1) (periplasm) (EC 3.1.1.5), encoded by WP_099385649.1 or WP_189281367.1.
- 2-Acyl-sn-glycero-3-phosphoglycerol tetradecanoyl + H2O ⇌ H+ + Glycerophosphoglycerol + Myristic acid in the cytosol. Lysophospholipase L2 (2-acylglycerophosphoglycerol, n-C14:0) (EC 3.1.1.5), encoded by WP_099385649.1 or WP_189281367.1.
- 2-Acyl-sn-glycero-3-phosphoglycerol octadec-11-enoyl + H2O ⇌ H+ + Glycerophosphoglycerol + octadecenoate in the cytosol. Lysophospholipase L2 (2-acylglycerophosphoglycerol, n-C18:1) (EC 3.1.1.5), encoded by WP_099385649.1 or WP_189281367.1.
- 1-Acyl-sn-glycero-3-phosphoglycerol tetradecanoyl + H2O ⇌ H+ + Glycerophosphoglycerol + Myristic acid in the cytosol. Lysophospholipase L1 (2-acylglycerophosphoglycerol, n-C14:0) (periplasm) (EC 3.1.1.5), encoded by WP_099385649.1 or WP_189281367.1.
- 1-Acyl-sn-glycero-3-phosphoglycerol octadec-11-enoyl + H2O ⇌ H+ + Glycerophosphoglycerol + octadecenoate in the cytosol. Lysophospholipase L1 (2-acylglycerophosphoglycerol, n-C18:1) (periplasm) (EC 3.1.1.5), encoded by WP_099385649.1 or WP_189281367.1.
- 2-Acyl-sn-glycero-3-phosphoglycerol hexadec-9-enoyl + H2O ⇌ H+ + Glycerophosphoglycerol + hexadecenoate in the cytosol. Lysophospholipase L2 (2-acylglycerophosphoglycerol, n-C16:1) (EC 3.1.1.5), encoded by WP_099385649.1 or WP_189281367.1.
- ATP + CoA + hexadecenoate → Hexadecenoyl-CoA + PPi + AMP in the cytosol. fatty-acid--CoA ligase (hexadecenoate), peroxisomal, encoded by WP_099385755.1 or WP_031542063.1 or WP_099386660.1.
- 2-Acyl-sn-glycero-3-phosphoethanolamine hexadec-9-enoyl + H2O ⇌ H+ + Glycerophosphoethanolamine + hexadecenoate in the cytosol. Lysophospholipase L2 (2-acylglycerophosphoethanolamine, n-C16:1) (EC 3.1.1.5), encoded by WP_099385649.1 or WP_189281367.1.
- 1-Acyl-sn-glycero-3-phosphoethanolamine tetradec-7-enoyl + H2O ⇌ H+ + Glycerophosphoethanolamine + tetradecenoate in the cytosol. Lysophospholipase L1 (2-acylglycerophosphoethanolamine, n-C14:1) (periplasm) (EC 3.1.1.5), encoded by WP_099385649.1 or WP_189281367.1.
- ATP + CoA + octadecenoate → Octadecenoyl-CoA + PPi + AMP in the cytosol. fatty-acid--CoA ligase (octadecenoate), encoded by WP_099385755.1 or WP_031542063.1 or WP_099386660.1.
- Myristoyl-ACP + 1-tetradecanoyl-sn-glycerol 3-phosphate + H+ → ACP + 1,2-ditetradecanoyl-sn-glycerol 3-phosphate in the cytosol. 1-tetradecanoyl-sn-glycerol 3-phosphate O-acyltransferase (n-C14:0) (EC 2.3.1.51), encoded by WP_099385810.1 or WP_031542404.1 or WP_099385331.1.
- CTP + 1,2-ditetradecanoyl-sn-glycerol 3-phosphate → PPi + H+ + CDP-1,2-ditetradecanoylglycerol in the cytosol. CDP-diacylglycerol synthetase (n-C14:0) (EC 2.7.7.41), encoded by WP_099385664.1.
- 1,2-diisohexadecanoyl-sn-glycerol 3-phosphate + CTP → PPi + H+ + CDP-1,2-diisohexadecanoylglycerol in the cytosol. isohexadecanoyl-phosphatidate cytidylyltransferase (EC 2.7.7.41), encoded by WP_099385664.1.
- 12-methyl-3-hydroxy-tetra-decanoyl-ACP ⇌ 12-methyl-trans-tetra-dec-2-enoyl-ACP + H2O in the cytosol. 12-methyl-3-hydroxy-tetra-decanoyl-ACP hydro-lyase (EC 4.2.1.0), encoded by WP_031544387.1.
- LACT + H2O ⇌ Galactose + D-Glucose in the cytosol. Lactose galactohydrolase (EC 3.2.1.108, 3.2.1.23), encoded by WP_099386363.1 or WP_099385825.1 or WP_099386235.1 or WP_189281541.1.
- Maltopentaose + H2O ⇌ Maltotetraose + D-Glucose in the cytosol. Maltodextrin glucosidase (maltopentaose), encoded by WP_099385869.1 or WP_099385868.1.
- H2O + Maltohexaose ⇌ D-Glucose + Maltopentaose in the cytosol. Maltodextrin glucosidase (maltohexaose), encoded by WP_099385869.1 or WP_099385868.1.
- H2O + Maltotetraose ⇌ D-Glucose + Amylotriose in the cytosol. Maltodextrin glucosidase (maltotetraose), encoded by WP_099385882.1.
- Maltoheptaose + H2O ⇌ D-Glucose + Maltohexaose in the cytosol. Maltodextrin glucosidase (maltoheptaose), encoded by WP_099385882.1.
- Maltose + Maltohexaose ⇌ D-Glucose + Maltoheptaose in the cytosol. Amylomaltase (maltohexaose) (EC 2.4.1.25), encoded by WP_099386463.1.
- Phosphate + Maltohexaose ⇌ Glucose-1-phosphate + Maltopentaose in the cytosol. Maltodextrin phosphorylase (maltohexaose), encoded by WP_099386765.1 or WP_031546294.1.
- Phosphate + Maltopentaose ⇌ Glucose-1-phosphate + Maltotetraose in the cytosol. Maltodextrin phosphorylase (maltopentaose), encoded by WP_099386765.1 or WP_031546294.1.
- Phosphate + Glycogen ⇌ Glucose-1-phosphate + glycogen(n-1) in the cytosol. 1,4-alpha-glucan-branching enzyme, encoded by WP_099386765.1 or WP_031546294.1.
- glycogen(n-1) + ADPglucose ⇌ Glycogen + ADP in the cytosol. glycogen synthase (ADPGlc) (EC 2.4.1.21), encoded by WP_099386015.1 or WP_031545482.1.
- Tetrahydropteroyltri-L-glutamate + S-Adenosyl-L-methionine → 5-Methyltetrahydropteroyltri-L-glutamate + S-Adenosyl-homocysteine + H+ in the cytosol. Methyltransferase (EC 2.1.1.-), encoded by WP_099385142.1.
- 1,2-ditetradec-7-enoyl-sn-glycerol 3-phosphate + CTP → CDP-1,2-ditetradec-7-enoylglycerol + PPi + H+ in the cytosol. CDP-diacylglycerol synthetase (n-C14:1) (EC 2.7.7.41), encoded by WP_099385664.1.
- 7-methyl-3-hydroxy-octanoyl-ACP ⇌ 7-methyl-trans-oct-2-enoyl-ACP + H2O in the cytosol. 7-methyl-3-hydroxy-octanoyl-ACP hydro-lyase (EC 4.2.1.0), encoded by WP_031544387.1.
- TTP + NAD → dTDP + NADP + H+ in the cytosol. NAD kinase (dTTP) (EC 2.7.1.23), encoded by WP_031545799.1.
- gly-pro-L + H2O → L-Proline + Glycine in the cytosol. methionyl aminopeptidase, encoded by WP_031543534.1 or WP_099385785.1.
- 2 2-Methylbutyryl-CoA + O2 → 2 Tiglyl-CoA + 2 H2O in the cytosol. (S)-2-methylbutanoyl-CoA:oxygen 2,3-oxidoreductase (EC 1.3.99.2), encoded by WP_031543466.1.
- fa4 + ATP + CoA → fa4coa + PPi + AMP in the cytosol. FACOAL150(anteiso) (EC 6.2.1.3), encoded by WP_099385755.1 or WP_031542063.1 or WP_099386660.1.
- 1,2-diisotetradecanoyl-sn-glycerol 3-phosphate + CTP → PPi + H+ + CDP-1,2-diisotetradecanoylglycerol in the cytosol. isotetradecanoyl-phosphatidate cytidylyltransferase (EC 2.7.7.41), encoded by WP_099385664.1.
- N-Acetyl-D-glucosamine(anhydrous)N-Acetylmuramyl-tetrapeptide + H2O ⇌ N-Acetyl-D-glucosamine + 1,6-anhydrous-N-Acetylmuramyl-tetrapeptide in the cytosol. N-Acetyl-D-glucosamine(anhydrous)N-Acetylmuramyl-tetrapeptide beta -1,4-N-acetylglucosaminidase, encoded by WP_207653741.1.
- H2O + 1,6-anhydrous-N-Acetylmuramyl-tetrapeptide ⇌ L-alanine-D-glutamate-meso-2,6-diaminoheptanedioate-D-alanine + 1,6-anhydrous-N-Acetylmuramate in the cytosol. anhydrous-N-Acetylmuramyl-tetrapeptide amidase, encoded by WP_242970463.1 or WP_099386438.1 or WP_099386296.1.
- H2O + N-Acetyl-D-glucosamine(anhydrous)N-Acetylmuramyl-tetrapeptide ⇌ L-alanine-D-glutamate-meso-2,6-diaminoheptanedioate-D-alanine + N-Acetyl-D-glucosamine(anhydrous)N-Acetylmuramic acid in the cytosol. N-Acetyl-D-glucosamine(anhydrous)N-Acetylmuramyl-tetrapeptide amidase, encoded by WP_242970463.1 or WP_099386438.1 or WP_099386296.1.
- N-Acetyl-D-glucosamine(anhydrous)N-Acetylmuramyl-tripeptide + H2O ⇌ L-alanine-D-glutamate-meso-2,6-diaminoheptanedioate + N-Acetyl-D-glucosamine(anhydrous)N-Acetylmuramic acid in the cytosol. N-Acetyl-D-glucosamine(anhydrous)N-Acetylmuramyl-tripeptide amidase, encoded by WP_242970463.1 or WP_099386438.1 or WP_099386296.1.
- 1,6-anhydrous-N-Acetylmuramyl-tripeptide + H2O ⇌ 1,6-anhydrous-N-Acetylmuramate + L-alanine-D-glutamate-meso-2,6-diaminoheptanedioate in the cytosol. anhydrous-N-Acetylmuramyl-tripeptide amidase, encoded by WP_242970463.1 or WP_099386438.1 or WP_099386296.1.
- Diglucosyl-1,2 diisoheptadecanoylglycerol + 24 CDPglycerol ⇌ Isoheptadecanoyllipoteichoic acid (n=24), linked, unsubstituted + 24 CMP + 24 H+ in the cytosol. isoheptadecanoyl-lipoteichoic acid synthesis (n=24), linked, unsubstituted (EC 2.7.8.12), encoded by WP_099385737.1.
- Undecaprenyl-diphospho-N-acetylmuramoyl-(N-acetylglucosamine)-L-alanyl-D-glutamyl-L-lysyl-D-alanyl-D-alanine + ATP + NH3 → Undecaprenyl-diphospho-N-acetylmuramoyl-(N-acetylglucosamine)-L-alanyl-D-glutaminyl-L-lysyl-D-alanyl-D-alanine + ADP + Phosphate + H+ in the cytosol. Undecaprenyl-diphospho-N-acetylmuramoyl-(N-acetylglucosamine)- (EC 6.3.1.2), encoded by WP_099386818.1.
- H+ + dATP + GMP ⇌ GDP + dADP in the cytosol. guanylate kinase (GMP:dATP), encoded by WP_081826663.1 or WP_031545358.1.
- 6-methyl-3-hydroxy-octanoyl-ACP ⇌ 6-methyl-trans-oct-2-enoyl-ACP + H2O in the cytosol. 6-methyl-3-hydroxy-octanoyl-ACP hydro-lyase (EC 4.2.1.0), encoded by WP_031544387.1.
- Brachiose + H2O → 2 D-Glucose in the cytosol. Isomaltose 6-alpha-D-glucanohydrolase (EC 3.2.1.10), encoded by WP_099385882.1.
- → RNA transcription in the cytosol. RNA transcription, encoded by (WP_031542437.1 or WP_099386738.1) and WP_031544024.1 and (WP_189281310.1 or WP_031543411.1) and (WP_099385985.1 or WP_051638070.1) and WP_031544170.1 and (WP_031542437.1 or WP_099386738.1) and WP_031545618.1.
- two linked disacharide pentapeptide and tetrapeptide murein units (uncrosslinked, middle of chain) + H2O ⇌ D-Alanine + two linked disacharide tetrapeptide murein units (uncrosslinked, middle of chain) in the cytosol. murein D,D-carboxypeptidase (murein5p4p) (periplasm) (EC 3.4.16.4), encoded by WP_242970402.1 or WP_242970399.1.
- two disacharide linked murein units, pentapeptide crosslinked tetrapeptide (A2pm->D-ala) (middle of chain) + H2O ⇌ D-Alanine + two disacharide linked murein units, tetrapeptide corsslinked tetrapeptide (A2pm->D-ala) (middle of chain) in the cytosol. murein D,D-carboxypeptidase (murein5px4p) (periplasm) (EC 3.4.16.4), encoded by WP_242970402.1 or WP_242970399.1.
- 45 ATP + 45 D-Alanine + Prenol-45n teichoic acid → 45 PPi + 45 AMP + 90 H+ + Prenol-45n teichoic acid-alanine substituted in the cytosol. D-alanine-poly(phosphoribitol) ligase (EC 6.1.1.13), no gene assigned.
- 24 ATP + 24 D-Alanine + Stearoyllipoteichoic acid (n=24), linked, unsubstituted → 24 PPi + 24 AMP + 48 H+ + Stearoyllipoteichoic acid (n=24), linked, D-alanine substituted in the cytosol. stearoyl-lipoteichoic acid synthesis (n=24), unlinked, D-alanine substituted, no gene assigned.
- two disacharide linked murein units, tetrapeptide corsslinked tetrapeptide (A2pm->D-ala) (middle of chain) + H2O ⇌ two linked disacharide tetrapeptide murein units (uncrosslinked, middle of chain) in the cytosol. murein D,D-endopeptidase (murein4px4p) (periplasm), encoded by WP_242970402.1 or WP_242970399.1.
- (R)-3-hydroxy-cis-vacc-11-enoyl-[acyl-carrier protein] ⇌ trans-3-cis-11-vacceoyl-[acyl-carrier protein] + H2O in the cytosol. 3-hydroxyacyl-[acyl-carrier-protein] dehydratase (n-C18:1) (EC 4.2.1.61), encoded by WP_031544387.1.
- 1,2-didodecanoyl-sn-glycerol 3-phosphate + CTP → CDP-1,2-didodecanoylglycerol + PPi + H+ in the cytosol. CDP-diacylglycerol synthetase (n-C12:0) (EC 2.7.7.41), encoded by WP_099385664.1.
- Ala-Leu + H2O → L-Leucine + L-Alanine in the cytosol. aminopeptidase (EC 3.4.13.18), encoded by WP_031543534.1 or WP_099385785.1.
- Diglucosyl-1,2 diisotetradecanoylglycerol + 24 CDPglycerol ⇌ Isotetradecanoyllipoteichoic acid (n=24), linked, unsubstituted + 24 CMP + 24 H+ in the cytosol. isotetradecanoyl-lipoteichoic acid synthesis (n=24), linked, unsubstituted (EC 2.7.8.12), encoded by WP_099385737.1.
- 24 UDP-glucose + Isotetradecanoyllipoteichoic acid (n=24), linked, unsubstituted ⇌ Isotetradecanoyllipoteichoic acid (n=24), linked, glucose substituted + 24 UDP in the cytosol. isotetradecanoyl-lipoteichoic acid synthesis (n=24), linked, glucose substituted (EC 2.4.1.52), encoded by WP_099385973.1.
- fa12 + ATP + CoA → fa12coa + PPi + AMP in the cytosol. FACOAL170(anteiso) (EC 6.2.1.3), encoded by WP_099385755.1 or WP_031542063.1 or WP_099386660.1.
- → Protein biosynthesis in the cytosol. Protein biosynthesis, encoded by WP_099386957.1 or WP_031542424.1 or (WP_099386365.1 and WP_099385365.1 and WP_031543929.1 and WP_031543986.1 and WP_099386261.1 and WP_099386736.1 and WP_031544128.1 and WP_031545400.1 and WP_031544152.1 and WP_031544148.1 and WP_031545666.1 and WP_031545288.1 and WP_031544142.1 and WP_099385670.1 and WP_031544391.1 and WP_031544165.1 and WP_099386883.1 and WP_099386349.1 and WP_031544134.1 and WP_031543476.1 and WP_031545631.1 and WP_031544129.1 and WP_031544122.1 and WP_031543573.1 and WP_031544123.1 and WP_099386782.1 and WP_031544076.1 and WP_099386004.1 and WP_031544138.1 and WP_099385572.1 and WP_031543960.1 and WP_031544108.1 and WP_031544126.1 and WP_031544141.1 and WP_031546292.1 and WP_031544153.1 and WP_031543393.1 and WP_031544125.1 and WP_099385454.1 and WP_031542419.1 and WP_099385433.1 and WP_031544132.1 and WP_099386664.1 and WP_031543102.1 and WP_031544136.1 and WP_031543401.1 and WP_031542429.1 and WP_031544145.1 and WP_099385716.1 and WP_099385796.1 and WP_031543989.1 and WP_003022746.1 and WP_031542442.1 and WP_099385461.1 and WP_034219439.1 and WP_031544150.1 and WP_031544171.1 and WP_031544168.1 and WP_242970396.1 and WP_031543491.1 and WP_031545345.1 and WP_031542440.1 and WP_031545508.1 and WP_031544167.1 and WP_034219303.1 and WP_099385720.1 and WP_031544135.1 and WP_031545396.1 and WP_031544139.1) or WP_099386737.1.
- ATP + Phosphate ⇌ ADP + PPi in the cytosol. polyphosphate kinase (EC 2.7.4.1), encoded by WP_031545635.1.
- 1,2-dihexadec-9-enoyl-sn-glycerol 3-phosphate + CTP → PPi + H+ + CDP-1,2-dihexadec-9-enoylglycerol in the cytosol. CDP-diacylglycerol synthetase (n-C16:1) (EC 2.7.7.41), encoded by WP_099385664.1.
- 1,2-dianteisopentadecanoyl-sn-glycerol 3-phosphate + CTP → PPi + H+ + CDP-1,2-dianteisopentadecanoylglycerol in the cytosol. anteisopentadecanoyl-phosphatidate cytidylyltransferase (EC 2.7.7.41), encoded by WP_099385664.1.
- 2-Acyl-sn-glycero-3-phosphoglycerol tetradec-7-enoyl + H2O → H+ + Glycerophosphoglycerol + tetradecenoate in the cytosol. Lysophospholipase L2 (2-acylglycerophosphoglycerol, n-C14:1) (EC 3.1.1.5), encoded by WP_099385649.1 or WP_189281367.1.
- 1-Deoxy-D-xylulose + ATP → ADP + H+ + 1-deoxy-D-xylulose5-phosphate in the cytosol. 1-Deoxy-D-xylulose kinase (EC 2.7.1.-), encoded by WP_031544989.1 or WP_099386140.1.
- Dextrin + 5 H2O → 6 D-Glucose in the cytosol. Maltodextrin glucosidase (dextrin), encoded by WP_099385882.1.
- H2O + 1,3-Bisphospho-D-glycerate → Phosphate + H+ + 3-Phosphoglycerate in the cytosol. 3-Phospho-D-glyceroyl phosphate phosphohydrolase (EC 3.6.1.7), encoded by WP_099386839.1 or WP_099386158.1.
- D-Fructose + ATP → ADP + H+ + D-fructose-6-phosphate in the cytosol. ATP:D-fructose 6-phosphotransferase (EC 2.7.1.1, 2.7.1.4), encoded by WP_099385914.1.
- D-mannose-6-phosphate ⇌ D-fructose-6-phosphate in the cytosol. D-mannose-6-phosphate aldose-ketose-isomerase (EC 5.3.1.8), encoded by WP_099386544.1.
- D-glucose-6-phosphate ⇌ D-fructose-6-phosphate in the cytosol. D-glucose-6-phosphate aldose-ketose-isomerase (EC 5.3.1.9), encoded by WP_099386713.1.
- Octadecenoyl-ACP + H+ + 1-octadec-11-enoyl-sn-glycerol 3-phosphate → 1,2-dioctadec-11-enoyl-sn-glycerol 3-phosphate + ACP in the cytosol. 1-octadec-7-enoyl-sn-glycerol 3-phosphate O-acyltransferase (n-C18:1) (EC 2.3.1.51), encoded by WP_099385810.1 or WP_031542404.1 or WP_099385331.1.
- CTP + 1,2-dioctadec-11-enoyl-sn-glycerol 3-phosphate → PPi + H+ + CDP-1,2-dioctadec-11-enoylglycerol in the cytosol. CDP-diacylglycerol synthetase (n-C18:1) (EC 2.7.7.41), encoded by WP_099385664.1.
- 13-methyl-3-hydroxy-tetra-decanoyl-ACP ⇌ 13-methyl-trans-tetra-dec-2-enoyl-ACP + H2O in the cytosol. 13-methyl-3-hydroxy-tetra-decanoyl-ACP hydro-lyase (EC 4.2.1.0), encoded by WP_031544387.1.
- 1,2-dianteisoheptadecanoyl-sn-glycerol 3-phosphate + CTP → PPi + H+ + CDP-1,2-dianteisoheptadecanoylglycerol in the cytosol. anteisoheptadecanoyl-phosphatidate cytidylyltransferase (EC 2.7.7.41), encoded by WP_099385664.1.
- R-3-Hydroxyoctadecanoyl-acyl-carrierprotein- ⇌ trans-octadec-2-enoyl-[acyl-carrier protein] + H2O in the cytosol. 3-hydroxyacyl-[acyl-carrier-protein] dehydratase (n-C18:0) (EC 4.2.1.61), encoded by WP_031544387.1.
- hexadecanoyl-acp + Malonyl-acyl-carrierprotein- → CO2 + ACP + 3-Oxooctodecanoyl-ACP in the cytosol. 3-Oxooctodecanoyl-ACP:malonyl-[acyl-carrier-protein] C-acyltransferase (decarboxylating) (EC 2.3.1.0), encoded by WP_099386077.1.
- 3-Oxooctodecanoyl-ACP + NADPH + H+ ⇌ 3-Hydroxyoctodecanoyl-ACP + NADP in the cytosol. 3-Hydroxyoctodecanoyl-ACP:NADP+ oxidoreductase (EC 1.1.1.0), encoded by WP_099386078.1.
- 3-Hydroxyoctodecanoyl-ACP ⇌ trans-Octodec-2-enoyl-ACP + H2O in the cytosol. trans-Octodec-2-enoyl-ACP hydro-lyase (EC 4.2.1.0), encoded by WP_031544387.1.
- Diglucosyl-1,2 dianteisopentadecanoylglycerol + 24 CDPglycerol ⇌ Anteisopentadecanoyllipoteichoic acid (n=24), linked, unsubstituted + 24 CMP + 24 H+ in the cytosol. anteisopentadecanoyl-lipoteichoic acid synthesis (n=24), linked, unsubstituted (EC 2.7.8.12), encoded by WP_099385737.1.
- 9-methyl-3-hydroxy-decanoyl-ACP ⇌ 9-methyl-trans-dec-2-enoyl-ACP + H2O in the cytosol. 9-methyl-3-hydroxy-decanoyl-ACP hydro-lyase (EC 4.2.1.0), encoded by WP_031544387.1.
- Diglucosyl-1,2 dianteisoheptadecanoylglycerol + 24 CDPglycerol ⇌ Anteisoheptadecanoyllipoteichoic acid (n=24), linked, unsubstituted + 24 CMP + 24 H+ in the cytosol. anteisoheptadecanoyl-lipoteichoic acid synthesis (n=24), linked, unsubstituted (EC 2.7.8.12), encoded by WP_099385737.1.
- 2-Acyl-sn-glycero-3-phosphoethanolamine tetradec-7-enoyl + H2O → H+ + Glycerophosphoethanolamine + tetradecenoate in the cytosol. Lysophospholipase L2 (2-acylglycerophosphoethanolamine, n-C14:1) (EC 3.1.1.5), encoded by WP_099385649.1 or WP_189281367.1.
- fa1 + ATP + CoA → fa1coa + PPi + AMP in the cytosol. FACOAL140(ISO) (EC 6.2.1.3), encoded by WP_099385755.1 or WP_031542063.1 or WP_099386660.1.
- 1,2-dihexadecanoyl-sn-glycerol 3-phosphate + CTP → PPi + H+ + CDP-1,2-dihexadecanoylglycerol in the cytosol. CDP-diacylglycerol synthetase (n-C16:0) (EC 2.7.7.41), encoded by WP_099385664.1.
- Isopentenyldiphosphate + pendp → PPi + H+ + all-trans-Hexaprenyl diphosphate in the cytosol. PPTT (EC 2.5.1.-, 2.5.1.33), encoded by WP_242970477.1.
- Isopentenyldiphosphate + all-trans-Hexaprenyl diphosphate → all-trans-Heptaprenyl diphosphate + PPi + H+ in the cytosol. trans-hexaprenyltranstransferase (EC 2.5.1.-, 2.5.1.30), encoded by WP_242970477.1.
- Isopentenyldiphosphate + all-trans-Heptaprenyl diphosphate → Farnesylfarnesylgeraniol + PPi + H+ in the cytosol. rxn12008 (EC 2.5.1.-), no gene assigned.
- fa11 + ATP + CoA → fa11coa + PPi + AMP in the cytosol. FACOAL170(ISO) (EC 6.2.1.3), encoded by WP_099385755.1 or WP_031542063.1 or WP_099386660.1.
- Diglucosyl-1,2 diisopentadecanoylglycerol + 24 CDPglycerol ⇌ Isopentadecanoyllipoteichoic acid (n=24), linked, unsubstituted + 24 CMP + 24 H+ in the cytosol. isopentadecanoyl-lipoteichoic acid synthesis (n=24), linked, unsubstituted (EC 2.7.8.12), encoded by WP_099385737.1.
- H2O + H+ + L-2-Lysophosphatidylethanolamine → Glycerophosphoethanolamine + ocdca in the cytosol. Lysophospholipase L1 (2-acylglycerophosphoethanolamine, n-C18:0) (periplasm) (EC 3.1.1.5), encoded by WP_099385649.1 or WP_189281367.1.
- fa3 + ATP + CoA → fa3coa + PPi + AMP in the cytosol. FACOAL150(ISO) (EC 6.2.1.3), encoded by WP_099385755.1 or WP_031542063.1 or WP_099386660.1.
- 1,2-diisopentadecanoyl-sn-glycerol 3-phosphate + CTP → PPi + H+ + CDP-1,2-diisopentadecanoylglycerol in the cytosol. isopentadecanoyl-phosphatidate cytidylyltransferase (EC 2.7.7.41), encoded by WP_099385664.1.
- 2-tetradec-7-enoyl-sn-glycerol 3-phosphate + H2O → 2 H+ + Glycerol-3-phosphate + tetradecenoate in the cytosol. Lysophospholipase L2 (2-acylglycerophosphotidate, n-C14:1) (EC 3.1.1.5), encoded by WP_099385649.1 or WP_189281367.1.
- three disacharide linked murein units (tetrapeptide crosslinked tetrapeptide (A2pm->D-ala) & tetrapeptide corsslinked tetrapeptide (A2pm->D-ala)) (middle of chain) + H2O ⇌ three disacharide linked murein units (tetrapeptide crosslinked tetrapeptide (A2pm->D-ala), one uncrosslinked tetrapaptide) (middle of chain) in the cytosol. murein D,D-endopeptidase (murein4px4px4p) (periplasm), encoded by WP_242970402.1 or WP_242970399.1.
- Diglucosyl-1,2 dimyristoylglycerol + 24 CDPglycerol ⇌ 24 CMP + 24 H+ + Myristoyllipoteichoic acid (n=24), linked, unsubstituted in the cytosol. myristoyl-lipoteichoic acid synthesis (n=24), linked, unsubstituted (EC 2.7.8.12), encoded by WP_099385737.1.
- Myristoyllipoteichoic acid (n=24), linked, unsubstituted + 24 UDP-glucose ⇌ Myristoyllipoteichoic acid (n=24), linked, glucose substituted + 24 UDP in the cytosol. myristoyl-lipoteichoic acid synthesis (n=24), linked, glucose substituted (EC 2.4.1.52), encoded by WP_099385973.1.
- ATP + NH3 + Undecaprenyl-diphospho-N-acetylmuramoyl--N-acetylglucosamine-L-ala-D-glu-meso-2-6-diaminopimeloyl-D-ala-D-ala → Undecaprenyl-diphospho-N-acetylmuramoyl-(N-acetylglucosamine)-L-alanyl-D-glutaminyl-meso-2,6-diaminopimeloyl-D-alanyl-D-alanine + ADP + Phosphate + H+ in the cytosol. Undecaprenyl-diphospho-N-acetylmuramoyl-(N-acetylglucosamine)- (EC 6.3.1.2), encoded by WP_099386818.1.
- N-Acetyl-beta-D-mannosaminyl-1,4-N-acetyl-D- glucosaminyldiphosphoundecaprenol + 45 CDPglycerol ⇌ 45 CMP + 45 H+ + Prenol-45n teichoic acid in the cytosol. CDP-glycerol:poly(glycerophosphate) glycerophosphotransferase (EC 2.7.8.12), encoded by WP_099385737.1.
- 45 UDP-glucose + Prenol-45n teichoic acid → 45 UDP + Prenol-45n teichoic acid-glucose substituted in the cytosol. Poly(glycerol-phosphate) alpha-glucosyltransferase (EC 2.4.1.52), no gene assigned.
- (R)-3-hydroxy-cis-myristol-7-eoyl-[acyl-carrier protein] ⇌ trans-3-cis-7-myristoleoyl-[acyl-carrier protein] + H2O in the cytosol. 3-hydroxyacyl-[acyl-carrier-protein] dehydratase (n-C14:1) (EC 4.2.1.61), encoded by WP_031544387.1.
- Diglucosyl-1,2 dipalmitoylglycerol + 24 CDPglycerol ⇌ 24 CMP + 24 H+ + Palmitoyllipoteichoic acid (n=24), linked, unsubstituted in the cytosol. palmitoyl-lipoteichoic acid synthesis (n=24), linked, unsubstituted (EC 2.7.8.12), encoded by WP_099385737.1.
- 24 UDP-glucose + Palmitoyllipoteichoic acid (n=24), linked, unsubstituted ⇌ 24 UDP + Palmitoyllipoteichoic acid (n=24), linked, glucose substituted in the cytosol. palmitoyl-lipoteichoic acid synthesis (n=24), linked, glucose substituted (EC 2.4.1.52), encoded by WP_099385973.1.
- H2O + NAD + AIR ⇌ NADH + 2 Formate + 4 H+ + 4-Amino-5-phosphomethyl-2-methylpyrimidine in the cytosol. 4-amino-2-methyl-5-phosphomethylpyrimidine synthetase, encoded by WP_031543609.1.
- 1,2-diisoheptadecanoyl-sn-glycerol 3-phosphate + CTP → PPi + H+ + CDP-1,2-diisoheptadecanoylglycerol in the cytosol. isoheptadecanoyl-phosphatidate cytidylyltransferase (EC 2.7.7.41), encoded by WP_099385664.1.
- 2 Isobutyryl-CoA + O2 → 2 Methacrylyl-CoA + 2 H2O in the cytosol. 2-Methylpropanoyl-CoA:oxygen 2,3-oxidoreductase (EC 1.3.99.2), encoded by WP_031543466.1.
- ATP + PPi + H+ ⇌ ADP + Triphosphate in the cytosol. polyphosphate kinase (EC 2.7.4.1), encoded by WP_031545635.1.
- Triphosphate + AMP ⇌ ADP + PPi in the cytosol. adenylate kinase (Inorganic triphosphate), encoded by WP_031544155.1.
- NAD + 4-(Phosphonooxy)-threonine → 3-Amino-2-oxopropyl phosphate + NADH + CO2 in the cytosol. 4-(phosphonooxy)threonine:NAD oxidoreductase (EC 1.1.1.262), encoded by WP_207653754.1.
- 5-Hydroxyisourate + H2O → CO2 + H+ + (R)-Allantoin in the cytosol. rxn04132, no gene assigned.
- H2O + 5-Hydroxyisourate → Allantoin + CO2 + H+ in the cytosol. rxn04133, no gene assigned.
- Glyoxalate + NH3 → H2O + Iminoglycine in the cytosol. RXN-13329, no gene assigned.
- Succinylbenzoyl-CoA → CoA + 1-4-Dihydroxy-2-naphthoate in the cytosol. O-Succinylbenzoyl-CoA 1,4-dihydroxy-2-naphthoate-lyase (EC 4.1.3.36), no gene assigned.
- 30 UDP-N-acetyl-D-galactosamine + H2O + 30 UDP-glucose → 30 UDP + 30 H+ + 30 UMP + tcam in the cytosol. TECA4S, no gene assigned.
- ATP + H2CO3 + AIR → ADP + Phosphate + H+ + 5'-Phosphoribosyl-4-carboxy-5-aminoimidazole in the cytosol. NCAIR synthetase and NCAIR mutase, no gene assigned.
- Dethiobiotin + H2O + ATP + 2 NAD + H2S → 2 NADH + PPi + AMP + 3 H+ + BIOT in the cytosol. Biotin synthase, no gene assigned.
- 1,2-Diacyl-sn-glycerol dioctadecanoyl + UDP-glucose → Monoglucosyl-1,2 distearoylglycerol + UDP in the cytosol. stearoyl-UDP-glucosyltransferase (monoglucosyl), no gene assigned.
- UDP-glucose + Monoglucosyl-1,2 distearoylglycerol → UDP + Diglucosyl-1,2 distearoylglycerol in the cytosol. stearoyl-UDP-glucosyltransferase (diglucosyl), no gene assigned.
- Diglucosyl-1,2 distearoylglycerol + 24 CDPglycerol ⇌ Stearoyllipoteichoic acid (n=24), linked, unsubstituted + 24 CMP + 24 H+ in the cytosol. stearoyl-lipoteichoic acid synthesis (n=24), linked, unsubstituted (EC 2.7.8.12), encoded by WP_099385737.1.
- 24 UDP-glucose + Stearoyllipoteichoic acid (n=24), linked, unsubstituted ⇌ Stearoyllipoteichoic acid (n=24), linked, glucose substituted + 24 UDP in the cytosol. stearoyl-lipoteichoic acid synthesis (n=24), linked, glucose substituted (EC 2.4.1.52), encoded by WP_099385973.1.
- 24 UDP-N-acetylglucosamine + Stearoyllipoteichoic acid (n=24), linked, unsubstituted → 24 UDP + Stearoyllipoteichoic acid (n=24), linked, N-acetyl-D-glucosamine in the cytosol. stearoyl-lipoteichoic acid synthesis (n=24), linked, N-acetylglucosamine substituted (EC 2.7.8.-), no gene assigned.
- ATP + 1,2-Diacyl-sn-glycerol dioctadecanoyl → ADP + 1,2-dioctadecanoyl-sn-glycerol 3-phosphate in the cytosol. diacylglycerol kinase (n-C18:0) (EC 2.7.1.107), no gene assigned.
- 1,2-dioctadecanoyl-sn-glycerol 3-phosphate + CTP → CDP-1,2-dioctadecanoylglycerol + PPi + H+ in the cytosol. CDP-diacylglycerol synthetase (n-C18:0) (EC 2.7.7.41), encoded by WP_099385664.1.
- H2O + Adenosine 3-5-bisphosphate → Phosphate + AMP in the cytosol. Adenosine 3',5'-bisphosphate 3'-phosphohydrolase (EC 3.1.3.7), no gene assigned.
- H2O + (2R)-2-azaniumyl-4-{[(2R)-2-azaniumyl-2-carboxylatoethyl]sulfanyl}butanoate → L-Cysteine + L-Homoserine in the cytosol. CYSTATHIONASE-RXN, no gene assigned.
- H2O + AIR → 2 Formate + 4 H+ + 4-Amino-5-phosphomethyl-2-methylpyrimidine in the cytosol. 4-amino-2-methyl-5-phosphomethylpyrimidine synthetase, no gene assigned.
- NADP + Chlorophyll b → NADPH + O2 + 7(1)-Hydroxychlorophyll a in the cytosol. RXN-7678, no gene assigned.
- H2CO3 + Holo-[carboxylase] + ATP → Carboxybiotin-carboxyl-carrier protein + ADP + Phosphate + H+ in the cytosol. biotin-carboxyl-carrier-protein:carbon-dioxide ligase (ADP-forming) (EC 6.3.4.14), encoded by WP_099386084.1 and WP_031542604.1 and WP_099386083.1.
- Acetyl-CoA + Carboxybiotin-carboxyl-carrier protein → Malonyl-CoA + Holo-[carboxylase] in the cytosol. Acetyl-CoA:carbon-dioxide ligase (ADP-forming) (EC 6.4.1.2), encoded by (WP_031544375.1 or WP_099385687.1) and (WP_099385687.1 or WP_099386082.1).